Thiamine metabolism in Clostridioides difficile CIP 107932
Subsystem of AGORA2 Clostridioides difficile CIP 107932, a genome-scale metabolic model of Clostridioides difficile CIP 107932, version 2.01. It holds 13 reactions and 25 genes.

1. 4-amino-5-hydroxymethyl-2-methylpyrimidine synthetase (AHMMPS)
   5-amino-1-(5-phospho-D-ribosyl)imidazole + H2O -> 4-Amino-5-hydroxymethyl-2-methylpyrimidine + glycolaldehyde + 0.5 O2 + phosphate  (cytosol)
   Genes: EAA_RS0200490 or EAA_RS0208710

2. hydroxymethylpyrimidine kinase (ATP) (HMPK1), EC 2.7.1.49
   4-Amino-5-hydroxymethyl-2-methylpyrimidine + ATP -> 4-Amino-2-methyl-5-phosphomethylpyrimidine + ADP + H+  (cytosol)
   Genes: EAA_RS0208185

3. phosphomethylpyrimidine kinase (PMPK), EC 2.7.4.7
   4-Amino-2-methyl-5-phosphomethylpyrimidine + ATP -> 2-Methyl-4-amino-5-hydroxymethylpyrimidine diphosphate + ADP  (cytosol)
   Genes: 499176.4.1187_18.peg

4. thiamine-phosphate diphosphorylase (TMPPP), EC 2.5.1.3
   2-Methyl-4-amino-5-hydroxymethylpyrimidine diphosphate + 4-Methyl-5-(2-phosphoethyl)-thiazole + H+ -> Diphosphate + Thiamin monophosphate  (cytosol)
   Genes: EAA_RS0208195

5. Thiamine-phosphate diphosphorylase (TMPPP_1)
   2-Methyl-4-amino-5-hydroxymethylpyrimidine diphosphate + 4-Methyl-5-[2-(phosphonooxy)ethyl]-1,3-thiazole-2-carboxylate + 2 H+ <-> CO2 + Diphosphate + Thiamin monophosphate  (cytosol)
   Genes: 499176.4.1189_5.peg or 499176.4.1297_5.peg

6. 4-amino-2-methyl-5-phosphomethylpyrimidine synthetase (AMPMS2)
   5-amino-1-(5-phospho-D-ribosyl)imidazole + H2O + NAD+ -> 4-Amino-2-methyl-5-phosphomethylpyrimidine + 2 Formate + 3 H+ + NADH  (cytosol)

7. 4-amino-2-methyl-5-phosphomethylpyrimidine synthetase (AMPMS3)
   5-amino-1-(5-phospho-D-ribosyl)imidazole + S-Adenosyl-L-methionine -> 4-Amino-2-methyl-5-phosphomethylpyrimidine + carbon monoxide + 5-Deoxyadenosine + Formate + 2 H+ + L-methionine  (cytosol)
   Genes: 499176.4.2328_16.peg

8. tRNA uracil 4-sulfurtransferase (THII)
   Adenylyl-[ThiS protein] + S-sulfanylcysteine-[IscS protein] + NADPH <-> AMP + HS-[IscS protein] + NADP+ + Thiocarboxy-[ThiS protein]  (cytosol)
   Genes: 499176.4.307_15.peg

9. Thiazole synthase (DXYTST)
   1-deoxy-D-xylulose 5-phosphate + Iminoglycine + Thiocarboxy-[ThiS protein] <-> 2-[(2R,5Z)-2-Carboxy-4-methylthiazol-5(2H)-ylidene]ethyl phosphate + 2 H2O + H+ + [ThiS protein]  (cytosol)
   Genes: 499176.4.1295.peg

10. thiazole phosphate synthesis (THZPSN)
   ATP + L-cysteine + 1-deoxy-D-xylulose 5-phosphate + L-tyrosine -> 4-Hydroxy-benzyl alcohol + 4-Methyl-5-(2-phosphoethyl)-thiazole + L-alanine + AMP + CO2 + H2O + H+ + Diphosphate  (cytosol)
   Genes: EAA_RS0208720 and (EAA_RS0206115 or EAA_RS0203870 or WP_009888559.1 or EAA_RS0218505 or EAA_RS0214960 or WP_009892319.1) and unknown genes and EAA_RS0208715 and EAA_RS0208725

11. Thiamin Pyrophosphokinase (Ec 2.7.6.2) (TMDPK)
   ATP + Thiamin -> AMP + H+ + Thiamine diphosphate  (cytosol)
   Genes: EAA_RS0212900 or steA [WP_003428389.1]

12. thiaminase (TMN), EC 3.5.99.2
   H2O + Thiamin -> 4-Amino-5-hydroxymethyl-2-methylpyrimidine + 4-Methyl-5-(2-hydroxyethyl)-thiazole + H+  (cytosol)
   Genes: EAA_RS0204805 or WP_009888769.1

13. hydroxyethylthiazole kinase (HETZK), EC 2.7.1.50
   4-Methyl-5-(2-hydroxyethyl)-thiazole + ATP -> 4-Methyl-5-(2-phosphoethyl)-thiazole + ADP + H+  (cytosol)
   Genes: WP_009889496.1 or EAA_RS0208190